One subsystem of AGORA2 Staphylococcus aureus subsp aureus Btn1260, a genome-scale metabolic model of Staphylococcus aureus subsp aureus Btn1260, version 2.01: 3 reactions and 4 genes.

1. prephenate dehydrogenase, EC 1.3.1.12
   NAD+ + Prephenate → 3-(4-hydroxyphenyl)pyruvate + CO2 + NADH  (cytosol)
   Genes: 585148.3.885_15.peg

2. Tyrosine Transaminase, EC 2.6.1.1, 2.6.1.5, 2.6.1.57, 2.6.1.9
   2-Oxoglutarate + L-tyrosine ⇌ 3-(4-hydroxyphenyl)pyruvate + L-glutamate  (cytosol)
   Genes: 585148.3.1534_21.peg or 585148.3.285_17.peg

3. PrephenateNADP+ oxidoreductase(decarboxylating), EC 1.3.1.13
   NADP+ + Prephenate → 3-(4-hydroxyphenyl)pyruvate + CO2 + NADPH  (cytosol)
   Genes: SDAG_RS10850

Subsystem: Tyrosine metabolism